Alanine and Aspartate Metabolism in an organism or community that the file does not name
Subsystem of SRR9220463.asm1 (Gibbons-Lab/2021_microbiome_course_data), a genome-scale metabolic model of an organism or community that the file does not name. It holds 10 reactions and 19 genes.
The model file names no subsystems; reactions are grouped by the subsystem or pathway that their identifiers have in BiGG, VMH, KEGG or MetaCyc, so a group may be only a fragment of its pathway.

reaction | equation | compartment | EC | gene rule | PMID
ALAR: Alanine racemase | L-Alanine <=> D-Alanine | cytosol | 5.1.1.1 | k141_215_47 or k141_254_27 or k141_65_55 | -
DAAD: D-Amino acid dehydrogenase | D-Alanine + FAD + H2O => FADH2 + Ammonium + Pyruvate | cytosol | 1.4.99.1 | k141_65_56 | -
ALATA_L: L-alanine transaminase | 2-Oxoglutarate + L-Alanine <=> L-Glutamate + Pyruvate | cytosol | 2.6.1.2 | k141_186_110 or k141_186_185 or k141_211_132 | -
ASPTA: Aspartate transaminase | 2-Oxoglutarate + L-Aspartate <=> L-Glutamate + Oxaloacetate | cytosol | 2.6.1.1 | k141_186_110 or k141_186_185 or k141_211_132 or k141_215_48 or k141_258_11 or k141_262_130 or k141_42_127 | -
ASNNpp: L-asparaginase | L-Asparagine + H2O => L-Aspartate + Ammonium | periplasm | 3.5.1.1, 3.5.1.38, 3.5.5.4 | k141_254_18 or k141_258_155 | -
ASNN: L-asparaginase | L-Asparagine + H2O => L-Aspartate + Ammonium | cytosol | 3.5.1.1, 3.5.1.38, 3.5.5.4 | k141_186_41 or k141_254_18 or k141_258_155 or k141_262_27 | -
ASNS1: Asparagine synthase (glutamine-hydrolysing) | L-Aspartate + ATP + L-Glutamine + H2O => AMP + L-Asparagine + L-Glutamate + H+ + Diphosphate | cytosol | 6.3.5.4 | k141_186_41 or k141_211_71 | -
ASNS2: Asparagine synthetase | L-Aspartate + ATP + Ammonium => AMP + L-Asparagine + H+ + Diphosphate | cytosol | 6.3.1.1, 6.3.5.4 | k141_167_79 or k141_211_71 or k141_254_18 | -
ASPO1: L-aspartate oxidase | L-Aspartate + H2O + O2 => Hydrogen peroxide + Ammonium + Oxaloacetate | cytosol | 1.4.3.16, 1.4.3.2 | k141_1_126 | -
ASPT: L-aspartase | L-Aspartate => Fumarate + Ammonium | cytosol | 4.3.1.1 | k141_215_130 | -

Genes: k141_215_47, k141_254_27, k141_65_55, k141_186_110, k141_186_185, k141_211_132, k141_186_41, k141_254_18, k141_258_155, k141_262_27, k141_211_71, k141_167_79, k141_1_126, k141_215_130, k141_215_48, k141_258_11, k141_262_130, k141_42_127, k141_65_56